One subsystem of AGORA2 Acinetobacter calcoaceticus ANC 3680, a genome-scale metabolic model of Acinetobacter calcoaceticus ANC 3680, version 2.01: 12 reactions and 11 genes.

1. acyl-carrier protein synthase, EC 2.7.8.7
   apoprotein + CoA → acyl carrier protein + H+ + adenosine 3,5-bismonophosphate(4-)  (cytosol)
   Genes: F937_RS12900

2. ATP:Pantothenate 4-Phosphotransferase, EC 2.7.1.33
   ATP + pantetheine ⇌ ADP + H+ + Pantetheine 4-phosphate  (cytosol)
   Genes: 1217653.3.3650_9.peg

3. Phosphopantetheine Adenylyltransferase (Ec 2.7.7.3)
   ATP + H+ + Pantetheine 4-phosphate → Dephospho-CoA + Diphosphate  (cytosol)
   Genes: 1217653.3.3603_15.peg

4. Dephospho Coenzyme A Kinase, EC 2.7.1.24
   ATP + Dephospho-CoA → ADP + CoA + H+  (cytosol)
   Genes: 1217653.3.554_12.peg

5. 2 dehydropantoate formaldehyde lyase 3 methyl 2 oxobutanoate forming
   2-Dehydropantoate ⇌ 3-methyl-2-oxobutanoate + formaldehyde  (cytosol)
   Genes: F937_RS09735

6. 3-methyl-2-oxobutanoate hydroxymethyltransferase, EC 2.1.2.11
   3-methyl-2-oxobutanoate + H2O + 5,10-Methylenetetrahydrofolate → 2-Dehydropantoate + 5,6,7,8-Tetrahydrofolate  (cytosol)
   Genes: 1217653.3.300.peg

7. 2 dehydropantoate 2 reductase, EC 1.1.1.169
   2-Dehydropantoate + H+ + NADPH ⇌ NADP+ + (R)-Pantoate  (cytosol)
   Genes: WP_003654954.1 or F937_RS01745

8. pantothenate synthase, EC 6.3.2.1
   beta-alanine + ATP + (R)-Pantoate → AMP + H+ + (R)-Pantothenate + Diphosphate  (cytosol)
   Genes: 1217653.3.299.peg

9. Pantothenate Kinase, EC 2.7.1.33
   ATP + (R)-Pantothenate → D-4-Phosphopantothenate + ADP + H+  (cytosol)
   Genes: 1217653.3.3650_9.peg

10. Phosphopantothenate-Cysteine Ligase, EC 6.3.2.-, 6.3.2.5
   D-4-Phosphopantothenate + ATP + L-cysteine → N-((R)-4-Phosphopantothenoyl)-L-cysteine + AMP + H+ + Diphosphate  (cytosol)
   Genes: F937_RS00115

11. Phosphopantothenoylcysteine Decarboxylase, EC 4.1.1.36
   N-((R)-4-Phosphopantothenoyl)-L-cysteine + H+ → CO2 + Pantetheine 4-phosphate  (cytosol)
   Genes: 1217653.3.19.peg

12. (R)-4-Phosphopantothenate:L-Cysteine Ligase Ec:6.3.2.5
   D-4-Phosphopantothenate + CTP + L-cysteine → N-((R)-4-Phosphopantothenoyl)-L-cysteine + CMP + H+ + Diphosphate  (cytosol)
   Genes: 1217653.3.19.peg

Subsystem: CoA synthesis